P3_B1 (Mvgnu/glyclact): Metabolite Repair
Organism: an organism or community that the file does not name
6 reactions and 1 gene.
The model file names no subsystems; reactions are grouped by the subsystem or pathway that their identifiers have in BiGG, VMH, KEGG or MetaCyc, so a group may be only a fragment of its pathway.

1. NADH hydratase (NADHHR)
   H2O + Nicotinamide adenine dinucleotide - reduced => (R)-NADHX  (cytosol)
   Genes: none (spontaneous)

2. NADHX epimerase (NADHXE)
   Adenosine 5'-(3-{5-[(2S)-5-carbamoyl-2-hydroxy-3,4-dihydropyridin-1-yl]-5-deoxy-?-D-ribofuranosyl} dihydrogen diphosphate) <=> (R)-NADHX  (cytosol)
   Genes: HABNMBOG_00228

3. NADHX dehydratase (NADHXD)
   ADP + Adenosine 5'-(3-{5-[(2S)-5-carbamoyl-2-hydroxy-3,4-dihydropyridin-1-yl]-5-deoxy-?-D-ribofuranosyl} dihydrogen diphosphate) => AMP + H+ + Nicotinamide adenine dinucleotide - reduced + Phosphate  (cytosol)
   Genes: HABNMBOG_00228

4. NADPH hydratase (NADPHHR)
   H2O + Nicotinamide adenine dinucleotide phosphate - reduced => (R)-NADPHX  (cytosol)
   Genes: none (spontaneous)

5. NADPHX epimerase (NADPHXE)
   (R)-NADPHX <=> (S)-NADPHX  (cytosol)
   Genes: HABNMBOG_00228

6. NADPHX dehydratase (NADPHXD)
   ADP + (S)-NADPHX => AMP + H+ + Nicotinamide adenine dinucleotide phosphate - reduced + Phosphate  (cytosol)
   Genes: HABNMBOG_00228